A KEGG organism pathway
Organism: Heliangelus exortis (tourmaline sunangel)
Projected from a reference pathway through KEGG orthologs, so not all of it need apply to this organism.
Only part of this genome's gene assignments is listed here. (part 3 of 4)

Further reactions
* L-Serine + Glyoxylate <=> Glycine + Hydroxypyruvate. L-Serine + Pyruvate <=> Hydroxypyruvate + L-Alanine (R00585, EC 2.6.1.51). Catalysed by alanine-glyoxylate transaminase / serine-glyoxylate transaminase / serine-pyruvate transaminase: AGXT.
* Acetate <=> Acetyl adenylate. ATP + Acetate <=> Diphosphate + Acetyl adenylate (R00316, EC 6.2.1.1). Catalysed by acetyl-CoA synthetase: ACSS1, LOC139797134, ACSS2.
* Acetyl adenylate <=> Acetyl-CoA. Acetyl adenylate + CoA <=> AMP + Acetyl-CoA (R00236, EC 6.2.1.1). Catalysed by acetyl-CoA synthetase: ACSS1, LOC139797134, ACSS2.
* Acetaldehyde <=> Acetate. Acetaldehyde + NAD+ + H2O <=> Acetate + NADH + H+ (R00710, EC 1.2.1.3). Catalysed by aldehyde dehydrogenase family 9 member A1: ALDH9A1.
* Pyruvate <=> Acetyl-CoA. Pyruvate + CoA + NAD+ <=> Acetyl-CoA + CO2 + NADH + H+ (R00209, EC 1.2.1.104). Catalysed by pyruvate dehydrogenase E1 component subunit beta: PDHB (139801645); dihydrolipoyl dehydrogenase: DLD.
* Pyruvate <=> L-Cysteine. L-Cysteine + H2O <=> Hydrogen sulfide + Pyruvate + Ammonia (R00782, EC 4.4.1.13). Catalysed by kynurenine---oxoglutarate transaminase / cysteine-S-conjugate beta-lyase / glutamine---phenylpyruvate transaminase: KYAT3, KYAT1.
* L-Cystine <=> Thiocysteine. L-Cystine + H2O <=> Pyruvate + Ammonia + Thiocysteine (R02408, EC 4.4.1.13). Catalysed by kynurenine---oxoglutarate transaminase / cysteine-S-conjugate beta-lyase / glutamine---phenylpyruvate transaminase: KYAT3, KYAT1.
* Mercaptopyruvate <=> L-Cysteine. L-Cysteine + 2-Oxoglutarate <=> Mercaptopyruvate + L-Glutamate (R00895, EC 2.6.1.3). Catalysed by cysteine transaminase: CISD1 (139798382).
* Phosphoenolpyruvate <=> Pyruvate. Nucleoside triphosphate + Pyruvate <=> NDP + Phosphoenolpyruvate (R02320, EC 2.7.1.40). Catalysed by pyruvate kinase: PKM.
* 2-Oxoglutarate <=> Succinyl-CoA. 2-Oxoglutarate + CoA + NAD+ <=> Succinyl-CoA + CO2 + NADH + H+ (R08549, EC 1.2.1.105). Catalysed by dihydrolipoyl dehydrogenase: DLD.
* D-Glutamate <=> 5-Oxo-D-proline. D-Glutamate <=> 5-Oxo-D-proline + H2O (R01583, EC 4.2.1.48). Catalysed by D-glutamate cyclase: DGLUCY (139797024).
* 2-Methylpropanoyl-CoA <=> 2-Methylprop-2-enoyl-CoA. 2-Methylpropanoyl-CoA + Acceptor <=> 2-Methylprop-2-enoyl-CoA + Reduced acceptor (R02661, EC 1.3.8.7). Catalysed by acyl-CoA dehydrogenase: ACADM.
* 2-Methylprop-2-enoyl-CoA <=> (S)-3-Hydroxyisobutyryl-CoA. 2-Methylprop-2-enoyl-CoA + H2O <=> (S)-3-Hydroxyisobutyryl-CoA (R04224, EC 4.2.1.17). Catalysed by enoyl-CoA hydratase / 3-hydroxyacyl-CoA dehydrogenase / 3,2-trans-enoyl-CoA isomerase: EHHADH; enoyl-CoA hydratase / long-chain 3-hydroxyacyl-CoA dehydrogenase: HADHA.
* (S)-3-Hydroxyisobutyryl-CoA <=> (S)-3-Hydroxyisobutyrate. (S)-3-Hydroxyisobutyryl-CoA + H2O <=> CoA + (S)-3-Hydroxyisobutyrate (R05064, EC 3.1.2.4). Catalysed by 3-hydroxyisobutyryl-CoA hydrolase: HIBCH.
* (S)-3-Hydroxyisobutyrate <=> (S)-Methylmalonate semialdehyde. (S)-3-Hydroxyisobutyrate + NAD+ <=> (S)-Methylmalonate semialdehyde + NADH + H+ (R05066, EC 1.1.1.31). Catalysed by 3-hydroxyisobutyrate dehydrogenase: HIBADH (139792395).
* (S)-Methylmalonate semialdehyde <=> Methylmalonate. (S)-Methylmalonate semialdehyde + NAD+ + H2O <=> Methylmalonate + NADH + H+ (R03869, EC 1.2.1.3). Catalysed by aldehyde dehydrogenase family 9 member A1: ALDH9A1.
* (S)-Methylmalonate semialdehyde <=> Methylmalonate. Methylmalonate + Hydrogen peroxide <=> (S)-Methylmalonate semialdehyde + Oxygen + H2O (R03871, EC 1.2.3.1). Catalysed by aldehyde oxidase: AOX1.
* (9Z,12Z,15Z)-Octadecatrienoic acid <=> Phosphatidylcholine. Phosphatidylcholine + H2O <=> 1-Acyl-sn-glycero-3-phosphocholine + (9Z,12Z,15Z)-Octadecatrienoic acid (R07859, EC 3.1.1.4). Catalysed by secretory phospholipase A2: PLA2G12A (139795725), PLA2G12B (139798385), LOC139803359 (139803359), PLA2G10 (139804071), PLA2G1B (139804975); phospholipase B1, membrane-associated: PLB1 (139794180); cytosolic phospholipase A2: PLA2G4F (139796514), LOC139796517 (139796517), LOC139796520 (139796520), LOC139796521 (139796521), LOC139796522 (139796522), LOC139796523 (139796523), LOC139796527 (139796527), LOC139796528 (139796528), LOC139796529 (139796529), PLA2G4A (139799272).
* Phosphatidylcholine <=> Phosphatidate. Phosphatidylcholine + H2O <=> Phosphatidate + Choline (R01310, EC 3.1.4.4). Catalysed by phospholipase D3/4: PLD4 (139796889).
* Gentisate aldehyde <=> 2,5-Dihydroxybenzoate. 2,5-Dihydroxybenzoate + Hydrogen peroxide <=> Gentisate aldehyde + Oxygen + H2O (R02657, EC 1.2.3.1). Catalysed by aldehyde oxidase: AOX1.
* 3-Phospho-D-glyceroyl phosphate <=> 2,3-Bisphospho-D-glycerate (R01662, EC 5.4.2.4). Catalysed by bisphosphoglycerate/phosphoglycerate mutase: BPGM.
* 2,3-Bisphospho-D-glycerate <=> 3-Phospho-D-glycerate. 2,3-Bisphospho-D-glycerate + Protein histidine <=> 3-Phospho-D-glycerate + Protein N(tau)-phospho-L-histidine (R01516, EC 5.4.2.11). Catalysed by bisphosphoglycerate/phosphoglycerate mutase: BPGM.
* 2,3-Bisphospho-D-glycerate <=> 2-Phospho-D-glycerate. 2,3-Bisphospho-D-glycerate + H2O <=> 2-Phospho-D-glycerate + Orthophosphate (R09532, EC 3.1.3.80). Catalysed by multiple inositol-polyphosphate phosphatase / 2,3-bisphosphoglycerate 3-phosphatase: MINPP1 (139798367).
* GTP <=> GMP. GTP + H2O <=> GMP + Diphosphate (R00426, EC 3.6.1.9). Catalysed by ectonucleotide pyrophosphatase/phosphodiesterase family member 1/3: ENPP1, ENPP3.
* GDP <=> GTP. GTP + Pyruvate <=> GDP + Phosphoenolpyruvate (R00430, EC 2.7.1.40). Catalysed by pyruvate kinase: PKM.
* GTP <=> 3',5'-Cyclic GMP. GTP <=> 3',5'-Cyclic GMP + Diphosphate (R00434, EC 4.6.1.1, 4.6.1.2). Catalysed by adenylate cyclase 5: ADCY5 (139797455); heat-stable enterotoxin receptor: GUCY2C (139790882).
* 3',5'-Cyclic GMP <=> GMP. 3',5'-Cyclic GMP + H2O <=> GMP (R01234, EC 3.1.4.17, 3.1.4.35). Catalysed by calcium/calmodulin-dependent 3',5'-cyclic nucleotide phosphodiesterase: PDE1C (139792561), PDE1A (139797617); rod cGMP-specific 3',5'-cyclic phosphodiesterase subunit beta: PDE6B (139789835); cone cGMP-specific 3',5'-cyclic phosphodiesterase subunit alpha': PDE6C (139798278); retinal rod rhodopsin-sensitive cGMP 3',5'-cyclic phosphodiesterase subunit delta: PDE6D (139799900); retinal cone rhodopsin-sensitive cGMP 3',5'-cyclic phosphodiesterase subunit gamma: PDE6H (139791112); cGMP-specific 3',5'-cyclic phosphodiesterase: PDE5A (139800461).
* Guanine <=> GMP. GMP + Diphosphate <=> Guanine + 5-Phospho-alpha-D-ribose 1-diphosphate (R01229, EC 2.4.2.8). Catalysed by hypoxanthine phosphoribosyltransferase: LOC139801973 (139801973), HPRT1 (139802316).
* Xanthine <=> Xanthosine 5'-phosphate. Xanthosine 5'-phosphate + Diphosphate <=> Xanthine + 5-Phospho-alpha-D-ribose 1-diphosphate (R02142, EC 2.4.2.8). Catalysed by hypoxanthine phosphoribosyltransferase: LOC139801973, HPRT1.
* Xanthosine 5'-phosphate <=> Xanthosine. Xanthosine 5'-phosphate + H2O <=> Xanthosine + Orthophosphate (R02719, EC 3.1.3.5). Catalysed by 5'-nucleotidase: LOC139788916, NT5C1B, NT5C2, NT5M, LOC139804528, NT5C, NT5C1A.
* 1,7-Dimethylxanthine <=> 1,7-Dimethyluric acid. 1,7-Dimethylxanthine + Oxygen + H2O <=> 1,7-Dimethyluric acid + Hydrogen peroxide (R07977, EC 1.17.3.2). Catalysed by xanthine dehydrogenase/oxidase: XDH.
* Deoxyguanosine <=> dGMP. dGMP + H2O <=> Deoxyguanosine + Orthophosphate (R01968, EC 3.1.3.5). Catalysed by 5'-nucleotidase: LOC139788916, NT5C1B, NT5C2, NT5M, LOC139804528, NT5C, NT5C1A.
* Dihydrofolate <=> Folate. Dihydrofolate + NAD+ <=> Folate + NADH + H+ (R02235, EC 1.5.1.3). Catalysed by dihydrofolate reductase: DHFR.
* Folate <=> Tetrahydrofolate. Tetrahydrofolate + 2 NAD+ <=> Folate + 2 NADH + 2 H+ (R00937, EC 1.5.1.3). Catalysed by dihydrofolate reductase: DHFR.
* 5,10-Methylenetetrahydrofolate <=> 5-Methyltetrahydrofolate. 5-Methyltetrahydrofolate + NADP+ <=> 5,10-Methylenetetrahydrofolate + NADPH + H+ (R01224, EC 1.5.1.53). Catalysed by methylenetetrahydrofolate reductase (NADPH): MTHFR (139806935).
* Tetrahydrofolate <=> 5,10-Methenyltetrahydrofolate. 5'-Phosphoribosylglycinamide + 5,10-Methenyltetrahydrofolate + H2O <=> 5'-Phosphoribosyl-N-formylglycinamide + Tetrahydrofolate (R04326, EC 2.1.2.2). Catalysed by phosphoribosylamine--glycine ligase / phosphoribosylglycinamide formyltransferase / phosphoribosylformylglycinamidine cyclo-ligase: GART, LOC139800696.
* Folate <=> Tetrahydrofolate. Tetrahydrofolate + 2 NADP+ <=> Folate + 2 NADPH + 2 H+ (R00940, EC 1.5.1.3). Catalysed by dihydrofolate reductase: DHFR.
* Dihydrofolate <=> Folate. Dihydrofolate + NADP+ <=> Folate + NADPH + H+ (R02236, EC 1.5.1.3). Catalysed by dihydrofolate reductase: DHFR.
* AMP <=> Adenosine. ATP + Adenosine <=> ADP + AMP (R00185, EC 2.7.1.20). Catalysed by adenosine kinase: ADK (139798116).
* AMP <=> Adenine. AMP + Diphosphate <=> Adenine + 5-Phospho-alpha-D-ribose 1-diphosphate (R00190, EC 2.4.2.7). Catalysed by adenine phosphoribosyltransferase: APRT (139801856).
* ATP <=> AMP. ATP + H2O <=> AMP + Diphosphate (R00087, EC 3.6.1.9). Catalysed by ectonucleotide pyrophosphatase/phosphodiesterase family member 1/3: ENPP1, ENPP3.
* ATP <=> 3',5'-Cyclic AMP. ATP <=> 3',5'-Cyclic AMP + Diphosphate (R00089, EC 4.6.1.1). Catalysed by adenylate cyclase 5: ADCY5.
* 3',5'-Cyclic AMP <=> AMP. 3',5'-Cyclic AMP + H2O <=> AMP (R00191, EC 3.1.4.17, 3.1.4.53). Catalysed by cAMP-specific phosphodiesterase 4: PDE4C (139788175), PDE4D (139790154), PDE4B (139798826); calcium/calmodulin-dependent 3',5'-cyclic nucleotide phosphodiesterase: PDE1C, PDE1A.
* dATP <=> dADP. dATP + Pyruvate <=> dADP + Phosphoenolpyruvate (R01138, EC 2.7.1.40). Catalysed by pyruvate kinase: PKM.
* dAMP <=> Deoxyadenosine. dAMP + H2O <=> Deoxyadenosine + Orthophosphate (R02088, EC 3.1.3.5). Catalysed by 5'-nucleotidase: LOC139788916, NT5C1B, NT5C2, NT5M, LOC139804528, NT5C, NT5C1A.
* 1-(5'-Phosphoribosyl)-5-amino-4-imidazolecarboxamide <=> 5-Amino-4-imidazolecarboxyamide. 1-(5'-Phosphoribosyl)-5-amino-4-imidazolecarboxamide + Diphosphate <=> 5-Amino-4-imidazolecarboxyamide + 5-Phospho-alpha-D-ribose 1-diphosphate (R04378, EC 2.4.2.7). Catalysed by adenine phosphoribosyltransferase: APRT.
* IMP <=> Hypoxanthine. IMP + Diphosphate <=> Hypoxanthine + 5-Phospho-alpha-D-ribose 1-diphosphate (R01132, EC 2.4.2.8). Catalysed by hypoxanthine phosphoribosyltransferase: LOC139801973, HPRT1.
* IMP <=> GMP. IMP + Ammonia + NADP+ <=> GMP + NADPH + H+ (R01134, EC 1.7.1.7). Catalysed by GMP reductase: GMPR (139792690).
* 3-Methyl-2-oxobutanoic acid <=> [Dihydrolipoyllysine-residue (2-methylpropanoyl)transferase] S-(2-methylpropanoyl)dihydrolipoyllysine. 3-Methyl-2-oxobutanoic acid + Enzyme N6-(lipoyl)lysine <=> [Dihydrolipoyllysine-residue (2-methylpropanoyl)transferase] S-(2-methylpropanoyl)dihydrolipoyllysine + CO2 (R01701, EC 1.2.4.4). Catalysed by 2-oxoisovalerate dehydrogenase E1 component subunit alpha: BCKDHA.
* 2-Oxobutanoate <=> 2-(alpha-Hydroxypropyl)thiamine diphosphate. 2-Oxobutanoate + Thiamin diphosphate <=> 2-(alpha-Hydroxypropyl)thiamine diphosphate + CO2 (R10996, EC 1.2.4.4). Catalysed by 2-oxoisovalerate dehydrogenase E1 component subunit alpha: BCKDHA.
* 2-(alpha-Hydroxypropyl)thiamine diphosphate <=> Enzyme N6-(S-propyldihydrolipoyl)lysine. 2-(alpha-Hydroxypropyl)thiamine diphosphate + Enzyme N6-(lipoyl)lysine <=> Enzyme N6-(S-propyldihydrolipoyl)lysine + Thiamin diphosphate (R10997, EC 1.2.4.4). Catalysed by 2-oxoisovalerate dehydrogenase E1 component subunit alpha: BCKDHA.
* (S)-3-Methyl-2-oxopentanoic acid <=> [Dihydrolipoyllysine-residue (2-methylpropanoyl)transferase] S-(2-methylbutanoyl)dihydrolipoyllysine. (S)-3-Methyl-2-oxopentanoic acid + Enzyme N6-(lipoyl)lysine <=> [Dihydrolipoyllysine-residue (2-methylpropanoyl)transferase] S-(2-methylbutanoyl)dihydrolipoyllysine + CO2 (R04225, EC 1.2.4.4). Catalysed by 2-oxoisovalerate dehydrogenase E1 component subunit alpha: BCKDHA.
* D-Fructose <=> D-Fructose 6-phosphate. ATP + D-Fructose <=> ADP + D-Fructose 6-phosphate (R00760, EC 2.7.1.1). Catalysed by hexokinase: LOC139788831, LOC139798420, LOC139798421, HK3.
* D-Fructose 1-phosphate <=> Glycerone phosphate. D-Fructose 1-phosphate <=> Glycerone phosphate + D-Glyceraldehyde (R02568, EC 4.1.2.13). Catalysed by fructose-bisphosphate aldolase, class I: ALDOB, ALDOC.
* alpha-D-Glucose <=> beta-D-Glucose (R01602, EC 5.1.3.3). Catalysed by aldose 1-epimerase: GALM.
* beta-D-Glucose <=> beta-D-Glucose 6-phosphate. ATP + beta-D-Glucose <=> ADP + beta-D-Glucose 6-phosphate (R01600, EC 2.7.1.1). Catalysed by hexokinase: LOC139788831, LOC139798420, LOC139798421, HK3.
* alpha-D-Glucose 6-phosphate <=> alpha-D-Glucose. alpha-D-Glucose 6-phosphate + H2O <=> alpha-D-Glucose + Orthophosphate (R01788, EC 3.1.3.9). Catalysed by glucose-6-phosphatase: G6PC1 (139788610), G6PC2 (139797717).
* CTP <=> CMP. CTP + H2O <=> CMP + Diphosphate (R00515, EC 3.6.1.9). Catalysed by ectonucleotide pyrophosphatase/phosphodiesterase family member 1/3: ENPP1, ENPP3.
* CMP <=> Cytidine. CMP + H2O <=> Cytidine + Orthophosphate (R00511, EC 3.1.3.5). Catalysed by 5'-nucleotidase: LOC139788916, NT5C1B, NT5C2, NT5M, LOC139804528, NT5C, NT5C1A.
* Cytidine <=> Uridine. Cytidine + H2O <=> Uridine + Ammonia (R01878, EC 3.5.4.5). Catalysed by cytidine deaminase: CDA (139806774).
* CMP <=> Cytidine. ATP + Cytidine <=> ADP + CMP (R00513, EC 2.7.1.48). Catalysed by uridine kinase: LOC139795420 (139795420), UCK2 (139799390), UCKL1 (139803318), UCK1 (139806481).
* CMP <=> Cytidine. UTP + Cytidine <=> UDP + CMP (R00516). Catalysed by uridine kinase: LOC139795420, UCK2, UCKL1, UCK1.
* CMP <=> Cytidine. GTP + Cytidine <=> GDP + CMP (R00517, EC 2.7.1.48). Catalysed by uridine kinase: LOC139795420, UCK2, UCKL1, UCK1.
* CMP <=> Cytidine. dATP + Cytidine <=> dADP + CMP (R01548). Catalysed by uridine kinase: LOC139795420, UCK2, UCKL1, UCK1.
* CMP <=> Cytidine. dGTP + Cytidine <=> dGDP + CMP (R02091). Catalysed by uridine kinase: LOC139795420, UCK2, UCKL1, UCK1.
* CMP <=> Cytidine. dCTP + Cytidine <=> dCDP + CMP (R02371). Catalysed by uridine kinase: LOC139795420, UCK2, UCKL1, UCK1.
* CMP <=> Cytidine. dUTP + Cytidine <=> dUDP + CMP (R02372). Catalysed by uridine kinase: LOC139795420, UCK2, UCKL1, UCK1.
* L-Lysine + Biotin <=> Biocytin. Biocytin + H2O <=> Biotin + L-Lysine (R01077, EC 3.5.1.12). Catalysed by biotinidase: BTD (139792365).
* D-Proline <=> 1-Pyrroline-2-carboxylate. D-Proline + Oxygen <=> 1-Pyrroline-2-carboxylate + Hydrogen peroxide (R02894, EC 1.4.3.3). Catalysed by D-amino-acid oxidase: DAO.
* Cadaverine <=> 5-Aminopentanal. Cadaverine + H2O + Oxygen <=> 5-Aminopentanal + Ammonia + Hydrogen peroxide (R06740, EC 1.4.3.21). Catalysed by primary-amine oxidase: LOC139788614 (139788614), LOC139788615 (139788615).
* L-Serine <=> L-Cysteine. L-Serine + Hydrogen sulfide <=> L-Cysteine + H2O (R00891, EC 4.2.1.22). Catalysed by cystathionine beta-synthase: LOC139799796, LOC139799830.
* Chitin <=> N-Acetyl-D-glucosamine. Chitin + H2O <=> N-Acetyl-D-glucosamine + Chitin (R01206, EC 3.2.1.14). Catalysed by chitinase: LOC139807557 (139807557).
* Chitin <=> Chitobiose. Chitin + H2O <=> Chitobiose + Chitin (R02334, EC 3.2.1.14). Catalysed by chitinase: LOC139807557.
* Uroporphyrinogen I <=> Coproporphyrinogen I. Uroporphyrinogen I <=> Coproporphyrinogen I + 4 CO2 (R04972, EC 4.1.1.37). Catalysed by uroporphyrinogen decarboxylase: UROD.
* alpha-D-Ribose 1-phosphate <=> D-Ribose 5-phosphate (R01057, EC 5.4.2.2). Catalysed by phosphoglucomutase: PGM1.
* UMP <=> UTP. UTP + H2O <=> UMP + Diphosphate (R00662, EC 3.6.1.9). Catalysed by ectonucleotide pyrophosphatase/phosphodiesterase family member 1/3: ENPP1, ENPP3.
* UMP <=> Uridine. UMP + H2O <=> Uridine + Orthophosphate (R00963, EC 3.1.3.5). Catalysed by 5'-nucleotidase: LOC139788916, NT5C1B, NT5C2, NT5M, LOC139804528, NT5C, NT5C1A.
* UMP <=> Uridine. UTP + Uridine <=> UDP + UMP (R00967). Catalysed by uridine kinase: LOC139795420, UCK2, UCKL1, UCK1.
* UMP <=> Uridine. GTP + Uridine <=> GDP + UMP (R00968, EC 2.7.1.48). Catalysed by uridine kinase: LOC139795420, UCK2, UCKL1, UCK1.
* UMP <=> Uridine. ITP + Uridine <=> IDP + UMP (R00970). Catalysed by uridine kinase: LOC139795420, UCK2, UCKL1, UCK1.
* UMP <=> Uridine. dGTP + Uridine <=> dGDP + UMP (R01880). Catalysed by uridine kinase: LOC139795420, UCK2, UCKL1, UCK1.
* UMP <=> Uridine. dTTP + Uridine <=> dTDP + UMP (R02097). Catalysed by uridine kinase: LOC139795420, UCK2, UCKL1, UCK1.
* UMP <=> Uridine. dCTP + Uridine <=> dCDP + UMP (R02327). Catalysed by uridine kinase: LOC139795420, UCK2, UCKL1, UCK1.
* UMP <=> Uridine. dUTP + Uridine <=> dUDP + UMP (R02332). Catalysed by uridine kinase: LOC139795420, UCK2, UCKL1, UCK1.
* FAD <=> FMN. FAD + H2O <=> AMP + FMN (R00160, EC 3.6.1.9). Catalysed by ectonucleotide pyrophosphatase/phosphodiesterase family member 1/3: ENPP1, ENPP3.
* 1-Phosphatidyl-D-myo-inositol <=> Inositol 1-phosphate. 1-Phosphatidyl-D-myo-inositol + H2O <=> Inositol 1-phosphate + 1,2-Diacyl-sn-glycerol (R03332, EC 3.1.4.11). Catalysed by phosphatidylinositol phospholipase C, gamma-1: LOC139793604, PLCG1; phosphatidylinositol phospholipase C, beta: PLCB1, PLCB4, PLCB2; phosphatidylinositol phospholipase C, eta: PLCH1.
* Inositol 1-phosphate <=> myo-Inositol. Inositol 1-phosphate + H2O <=> myo-Inositol + Orthophosphate (R01185, EC 3.1.3.25). Catalysed by myo-inositol-1(or 4)-monophosphatase: IMPA2, IMPA1.
* 1-Phosphatidyl-D-myo-inositol <=> 1-Phosphatidyl-1D-myo-inositol 3-phosphate. ATP + 1-Phosphatidyl-D-myo-inositol <=> ADP + 1-Phosphatidyl-1D-myo-inositol 3-phosphate (R03362, EC 2.7.1.137, 2.7.1.154). Catalysed by phosphatidylinositol 3-kinase: PIK3C3 (139789514); phosphatidylinositol-4-phosphate 3-kinase: PIK3C2G (139791152), PIK3C2A (139804452), PIK3C2B (139807446).
* 1-Phosphatidyl-D-myo-inositol <=> 1-Phosphatidyl-1D-myo-inositol 3-phosphate. 1-Phosphatidyl-1D-myo-inositol 3-phosphate + H2O <=> 1-Phosphatidyl-D-myo-inositol + Orthophosphate (R03363, EC 3.1.3.67). Catalysed by phosphatidylinositol-3,4,5-trisphosphate 3-phosphatase and dual-specificity protein phosphatase PTEN: PTEN (139798368).
* 1-Phosphatidyl-D-myo-inositol <=> 1-Phosphatidyl-1D-myo-inositol 4-phosphate. 1-Phosphatidyl-1D-myo-inositol 4-phosphate + H2O <=> 1-Phosphatidyl-D-myo-inositol + Orthophosphate (R11680, EC 3.1.3.-). Catalysed by phosphatidylinositol 4-phosphatase: SACM1L (139792486).
* 1-Phosphatidyl-1D-myo-inositol 4-phosphate <=> 1-Phosphatidyl-D-myo-inositol 4,5-bisphosphate. 1-Phosphatidyl-D-myo-inositol 4,5-bisphosphate + H2O <=> 1-Phosphatidyl-1D-myo-inositol 4-phosphate + Orthophosphate (R04404, EC 3.1.3.36). Catalysed by inositol polyphosphate 5-phosphatase INPP5E: INPP5E (139806399); synaptojanin: SYNJ2 (139794711), SYNJ1 (139800791).
* 1-Phosphatidyl-1D-myo-inositol 4-phosphate <=> 1-Phosphatidyl-1D-myo-inositol 3,4-bisphosphate. ATP + 1-Phosphatidyl-1D-myo-inositol 4-phosphate <=> ADP + 1-Phosphatidyl-1D-myo-inositol 3,4-bisphosphate (R05795, EC 2.7.1.154). Catalysed by phosphatidylinositol-4-phosphate 3-kinase: PIK3C2G, PIK3C2A, PIK3C2B.
* (GlcN)1 (Ino(acyl)-P)1 (Man)4 (EtN)1 (P)1 <=> (GlcN)1 (Ino(acyl)-P)1 (Man)4 (EtN)2 (P)2. Phosphatidylethanolamine + G00140 <=> 1,2-Diacyl-sn-glycerol + G00141 (R05923, EC 2.7.-.-). Catalysed by GPI ethanolamine phosphate transferase 2/3 subunit F: PIGF.
* (GlcN)1 (Ino(acyl)-P)1 (Man)4 (EtN)2 (P)2 <=> (GlcN)1 (Ino(acyl)-P)1 (Man)4 (EtN)3 (P)3. Phosphatidylethanolamine + G00141 <=> 1,2-Diacyl-sn-glycerol + G00151 (R05924, EC 2.7.-.-). Catalysed by GPI ethanolamine phosphate transferase 2/3 subunit F: PIGF.
* UDP-glucose <=> D-Glucose 1-phosphate. UDP-glucose + H2O <=> UMP + D-Glucose 1-phosphate (R00287, EC 3.6.1.9). Catalysed by ectonucleotide pyrophosphatase/phosphodiesterase family member 1/3: ENPP1, ENPP3.
* Sucrose <=> D-Glucose + D-Fructose. Sucrose + H2O <=> D-Fructose + D-Glucose (R00801, EC 3.2.1.20). Catalysed by neutral alpha-glucosidase C: GANC (139796512).
* D-Glucuronolactone <=> D-Glucarate. D-Glucuronolactone + NAD+ + 2 H2O <=> D-Glucarate + NADH + H+ (R02957, EC 1.2.1.3). Catalysed by aldehyde dehydrogenase family 9 member A1: ALDH9A1.
* Indole-3-acetaldehyde <=> Indole-3-acetate. Indole-3-acetaldehyde + NAD+ + H2O <=> Indole-3-acetate + NADH + H+ (R02678, EC 1.2.1.3). Catalysed by aldehyde dehydrogenase family 9 member A1: ALDH9A1.
* L-Kynurenine <=> 4-(2-Aminophenyl)-2,4-dioxobutanoate. L-Kynurenine + 2-Oxoglutarate <=> 4-(2-Aminophenyl)-2,4-dioxobutanoate + L-Glutamate (R01956, EC 2.6.1.7). Catalysed by kynurenine---oxoglutarate transaminase / cysteine-S-conjugate beta-lyase / glutamine---phenylpyruvate transaminase: KYAT3, KYAT1.
* 1-Methylnicotinamide <=> N1-Methyl-4-pyridone-5-carboxamide. 1-Methylnicotinamide + Oxygen + H2O <=> N1-Methyl-4-pyridone-5-carboxamide + Hydrogen peroxide + H+ (R04085, EC 1.2.3.1). Catalysed by aldehyde oxidase: AOX1.
* 1-Methylnicotinamide <=> N1-Methyl-2-pyridone-5-carboxamide. 1-Methylnicotinamide + Oxygen + H2O <=> N1-Methyl-2-pyridone-5-carboxamide + Hydrogen peroxide + H+ (R08408, EC 1.2.3.1). Catalysed by aldehyde oxidase: AOX1.
* Nicotinate D-ribonucleotide <=> Deamino-NAD+. Deamino-NAD+ + H2O <=> AMP + Nicotinate D-ribonucleotide (R03004, EC 3.6.1.22, 3.6.1.9). Catalysed by ectonucleotide pyrophosphatase/phosphodiesterase family member 1/3: ENPP1, ENPP3; NAD+ diphosphatase: NUDT12 (139789742), NUDT13 (139798377).
* Nicotinate D-ribonucleotide <=> Nicotinate D-ribonucleoside. Nicotinate D-ribonucleotide + H2O <=> Nicotinate D-ribonucleoside + Orthophosphate (R03346, EC 3.1.3.5). Catalysed by 5'-nucleotidase: LOC139788916, NT5C1B, NT5C2, NT5M, LOC139804528, NT5C, NT5C1A.
* NAD+ <=> Nicotinamide. NAD+ + Histone N6-acetyl-L-lysine + H2O <=> Nicotinamide + Histone-L-lysine + O-Acetyl-ADP-ribose + H+ (R10633, EC 2.3.1.286). Catalysed by NAD-dependent protein deacetylase sirtuin 3: SIRT3 (139804682); NAD-dependent protein deacetylase sirtuin 5: SIRT5 (139792671).
* NAD+ <=> Nicotinamide. NAD+ + Protein N6-acetyl-L-lysine + H2O <=> Nicotinamide + Protein lysine + O-Acetyl-ADP-ribose + H+ (R10634, EC 2.3.1.286). Catalysed by NAD-dependent protein deacetylase sirtuin 3: SIRT3; NAD-dependent protein deacetylase sirtuin 5: SIRT5.
* NAD+ <=> NADP+. NADPH + NAD+ + H+ <=> NADP+ + NADH + H+ (R13176, EC 7.1.1.1). Catalysed by proton-translocating NAD(P)+ transhydrogenase: NNT (139790162).
* dGDP <=> dGTP. dGTP + Pyruvate <=> dGDP + Phosphoenolpyruvate (R01858, EC 2.7.1.40). Catalysed by pyruvate kinase: PKM.
* Links Enzyme N6-(lipoyl)lysine + 4-Methyl-2-oxopentanoate and [Dihydrolipoyllysine-residue (2-methylpropanoyl)transferase] S-(3-methylbutanoyl)dihydrolipoyllysine. 4-Methyl-2-oxopentanoate + Enzyme N6-(lipoyl)lysine <=> [Dihydrolipoyllysine-residue (2-methylpropanoyl)transferase] S-(3-methylbutanoyl)dihydrolipoyllysine + CO2 (R01702, EC 1.2.4.4). Catalysed by 2-oxoisovalerate dehydrogenase E1 component subunit alpha: BCKDHA.
* L-Arginine <=> N(omega)-Hydroxyarginine. L-Arginine + Oxygen + NADPH + H+ <=> N(omega)-Hydroxyarginine + NADP+ + H2O (R00558, EC 1.14.13.39). Catalysed by nitric-oxide synthase, brain: NOS1 (139805387); nitric-oxide synthase, inducible: NOS2 (139806128).
* N(omega)-Hydroxyarginine <=> Nitric oxide. NADPH + 2 N(omega)-Hydroxyarginine + 2 Oxygen + H+ <=> NADP+ + 2 Nitric oxide + 2 L-Citrulline + 2 H2O (R00111, EC 1.14.13.39). Catalysed by nitric-oxide synthase, brain: NOS1; nitric-oxide synthase, inducible: NOS2.
* 4-Guanidinobutanoate <=> 4-Aminobutanoate. L-Arginine + 4-Aminobutanoate <=> L-Ornithine + 4-Guanidinobutanoate (R01989, EC 2.1.4.1). Catalysed by glycine amidinotransferase: GATM.
* D-Arginine <=> 5-Guanidino-2-oxopentanoate. D-Arginine + H2O + Oxygen <=> 5-Guanidino-2-oxopentanoate + Ammonia + Hydrogen peroxide (R02923, EC 1.4.3.3). Catalysed by D-amino-acid oxidase: DAO.
* L-Citrulline <=> L-Arginine. 2 L-Arginine + 4 Oxygen + 3 NADPH + 3 H+ <=> 2 Nitric oxide + 2 L-Citrulline + 3 NADP+ + 4 H2O (R00557, EC 1.14.13.39). Catalysed by nitric-oxide synthase, brain: NOS1; nitric-oxide synthase, inducible: NOS2.
* D-Gluconic acid <=> D-Glucono-1,5-lactone. D-Glucono-1,5-lactone + H2O <=> D-Gluconic acid (R01519, EC 3.1.1.17). Catalysed by gluconolactonase: RGN, LOC139797532.
* D-Gluconic acid <=> 6-Phospho-D-gluconate. ATP + D-Gluconic acid <=> ADP + 6-Phospho-D-gluconate (R01737, EC 2.7.1.12). Catalysed by gluconokinase: IDNK (139790359).
* Pregnenolone <=> 3beta-Hydroxypregn-5-en-20-one sulfate. Pregnenolone + Sulfate <=> 3beta-Hydroxypregn-5-en-20-one sulfate + H2O (R08942, EC 3.1.6.2). Catalysed by steryl-sulfatase: STS.
* Androstenedione <=> 5alpha-Androstane-3,17-dione. 5alpha-Androstane-3,17-dione + NADP+ <=> Androstenedione + NADPH + H+ (R10242, EC 1.3.1.22). Catalysed by 3-oxo-5-alpha-steroid 4-dehydrogenase 3 / polyprenol reductase: SRD5A3.
* Dehydroepiandrosterone <=> Dehydroepiandrosterone sulfate. Dehydroepiandrosterone sulfate + H2O <=> Dehydroepiandrosterone + Sulfate (R03404, EC 3.1.6.2). Catalysed by steryl-sulfatase: STS.
* Estrone <=> Estradiol-17beta. Estradiol-17beta + NAD+ <=> Estrone + NADH + H+ (R02352, EC 1.1.1.62). Catalysed by 17beta-estradiol 17-dehydrogenase / 3alpha(17beta)-hydroxysteroid dehydrogenase (NAD+): HSD17B2.
* Estriol <=> 16alpha-Hydroxyestrone. Estriol + NAD+ <=> 16alpha-Hydroxyestrone + NADH + H+ (R04681, EC 1.1.1.62). Catalysed by 17beta-estradiol 17-dehydrogenase / 3alpha(17beta)-hydroxysteroid dehydrogenase (NAD+): HSD17B2.
* Estriol <=> 16alpha-Hydroxyestrone. Estriol + NADP+ <=> 16alpha-Hydroxyestrone + NADPH + H+ (R04682, EC 1.1.1.62). Catalysed by 17beta-estradiol 17-dehydrogenase / 3alpha(17beta)-hydroxysteroid dehydrogenase (NAD+): HSD17B2.
* Estrone <=> Estradiol-17beta. Estradiol-17beta + NADP+ <=> Estrone + NADPH + H+ (R02353, EC 1.1.1.62). Catalysed by 17beta-estradiol 17-dehydrogenase / 3alpha(17beta)-hydroxysteroid dehydrogenase (NAD+): HSD17B2.
* dTTP <=> dTMP. dTTP + H2O <=> dTMP + Diphosphate (R11323, EC 3.6.1.9). Catalysed by ectonucleotide pyrophosphatase/phosphodiesterase family member 1/3: ENPP1, ENPP3.
* Thymidine <=> dTMP. dTMP + H2O <=> Thymidine + Orthophosphate (R01569, EC 3.1.3.5). Catalysed by 5'-nucleotidase: LOC139788916, NT5C1B, NT5C2, NT5M, LOC139804528, NT5C, NT5C1A.
* Sialyl T antigen <=> (Gal)1 (GalNAc)1 (Neu5Ac)2 (Ser/Thr)1. CMP-N-acetylneuraminate + Sialyl T antigen <=> CMP + G00027 (R05914, EC 2.4.3.7). Catalysed by N-acetylgalactosaminide alpha-2,6-sialyltransferase (sialyltransferase 7D): ST6GALNAC4 (139806467).
* (GalNAc)1 (GlcNAc)1 (Ser/Thr)1 <=> (Gal)1 (GalNAc)1 (GlcNAc)1 (Ser/Thr)1. UDP-D-galactose + G00031 <=> UDP + G00032 (R07628, EC 2.4.1.-). Catalysed by beta-1,4-galactosyltransferase 5: B4GALT5.
* Biotin <=> Biotinyl-5'-AMP. ATP + Biotin <=> Diphosphate + Biotinyl-5'-AMP (R01074, EC 6.3.4.10, 6.3.4.11, 6.3.4.15, 6.3.4.9). Catalysed by biotin---protein ligase: HLCS (139800387).
* Biotinyl-5'-AMP <=> Holo-[carboxylase]. Biotinyl-5'-AMP + Apo-[carboxylase] <=> AMP + Holo-[carboxylase] (R05145, EC 6.3.4.10, 6.3.4.11, 6.3.4.15, 6.3.4.9). Catalysed by biotin---protein ligase: HLCS.
* Maltose <=> D-Glucose. Maltose + H2O <=> 2 D-Glucose (R00028, EC 3.2.1.20). Catalysed by neutral alpha-glucosidase C: GANC.
* Tetrahydrobiopterin <=> Dihydrobiopterin. Dihydrobiopterin + NADH + H+ <=> Tetrahydrobiopterin + NAD+ (R01793, EC 1.5.1.34). Catalysed by dihydropteridine reductase: QDPR (139796148).
* Tetrahydrobiopterin <=> Dihydrobiopterin. Dihydrobiopterin + NADPH + H+ <=> Tetrahydrobiopterin + NADP+ (R01794, EC 1.5.1.34). Catalysed by dihydropteridine reductase: QDPR.
* Tetrahydrobiopterin <=> 7,8-Dihydrobiopterin. Tetrahydrobiopterin + NADP+ <=> 7,8-Dihydrobiopterin + NADPH + H+ (R11765, EC 1.5.1.3). Catalysed by dihydrofolate reductase: DHFR.
* Tyramine <=> 4-Hydroxyphenylacetaldehyde. Tyramine + H2O + Oxygen <=> 4-Hydroxyphenylacetaldehyde + Ammonia + Hydrogen peroxide (R02382, EC 1.4.3.21). Catalysed by primary-amine oxidase: LOC139788614, LOC139788615.
* 1,3-Diaminopropane <=> 3-Aminopropanal. 1,3-Diaminopropane + Oxygen + H2O <=> 3-Aminopropanal + Ammonia + Hydrogen peroxide (R03139, EC 1.4.3.21). Catalysed by primary-amine oxidase: LOC139788614, LOC139788615.
* Sphinganine <=> Sphinganine 1-phosphate. ATP + Sphinganine <=> ADP + Sphinganine 1-phosphate (R02976, EC 2.7.1.91). Catalysed by sphingosine kinase: SPHK1.
* Sphinganine <=> Dihydroceramide. Dihydroceramide + H2O <=> Fatty acid + Sphinganine (R06518, EC 3.5.1.23). Catalysed by dihydroceramidase: ACER3 (139806430).
* Sphinganine <=> Sphinganine 1-phosphate. Sphinganine 1-phosphate + H2O <=> Sphinganine + Orthophosphate (R06520, EC 3.1.3.4). Catalysed by phospholipid phosphatase: PLPP2, PLPP1, PLPP3.
* N-Acylsphingosine <=> Ceramide 1-phosphate. ATP + N-Acylsphingosine <=> ADP + Ceramide 1-phosphate (R01495, EC 2.7.1.138). Catalysed by ceramide kinase: CERK (139791522).
* N-Acylsphingosine <=> Sphingosine. Acyl-CoA + Sphingosine <=> CoA + N-Acylsphingosine (R01496, EC 2.3.1.297, 2.3.1.298). Catalysed by very-long-chain ceramide synthase / ultra-long-chain ceramide synthase: CERS3.
* Sphingosine <=> Sphingosine 1-phosphate. Sphingosine 1-phosphate + H2O <=> Sphingosine + Orthophosphate (R06521, EC 3.1.3.4). Catalysed by phospholipid phosphatase: PLPP2, PLPP1, PLPP3.
* Sphingosine <=> Psychosine. Psychosine + H2O <=> D-Galactose + Sphingosine (R13179, EC 3.2.1.46). Catalysed by galactosylceramidase: GALC (139797048).
* N-Acylsphingosine <=> Galactosylceramide. Galactosylceramide + H2O <=> D-Galactose + N-Acylsphingosine (R03617, EC 3.2.1.46). Catalysed by galactosylceramidase: GALC.
* Galactosylceramide <=> Sulfatide. Sulfatide + H2O <=> Galactosylceramide + Sulfate (R04856, EC 3.1.6.8). Catalysed by arylsulfatase A: ARSA (139791727).
* N-Acylsphingosine <=> Ceramide 1-phosphate. Ceramide 1-phosphate + H2O <=> N-Acylsphingosine + Orthophosphate (R06522, EC 3.1.3.4). Catalysed by phospholipid phosphatase: PLPP2, PLPP1, PLPP3.
* N-Acylsphingosine <=> Sphingomyelin. N-Acylsphingosine + Phosphatidylcholine <=> Sphingomyelin + 1,2-Diacyl-sn-glycerol (R08969, EC 2.7.8.27). Catalysed by sphingomyelin synthase / ceramide phosphoethanolamine synthase / phosphatidylethanolamine phospholipase C: SGMS2 (139795708), SGMS1 (139798360).
* Dopamine <=> 3,4-Dihydroxyphenylacetaldehyde. Dopamine + H2O + Oxygen <=> 3,4-Dihydroxyphenylacetaldehyde + Ammonia + Hydrogen peroxide (R04300, EC 1.4.3.21). Catalysed by primary-amine oxidase: LOC139788614, LOC139788615.
* Dopamine <=> 3-Methoxytyramine. S-Adenosyl-L-methionine + Dopamine <=> S-Adenosyl-L-homocysteine + 3-Methoxytyramine (R04301, EC 2.1.1.6). Catalysed by catechol O-methyltransferase: COMT (139805284).
* Homovanillate <=> 3,4-Dihydroxyphenylacetate. S-Adenosyl-L-methionine + 3,4-Dihydroxyphenylacetate <=> S-Adenosyl-L-homocysteine + Homovanillate (R03304, EC 2.1.1.6). Catalysed by catechol O-methyltransferase: COMT.
* gamma-L-Glutamyl-L-cysteine <=> 5-Oxoproline + L-Cysteine (R02743, EC 4.3.2.9). Catalysed by gamma-glutamylcyclotransferase: GGCT (139792297).
* 5-Oxoproline <=> L-Glutamate. ATP + 5-Oxoproline + 2 H2O <=> ADP + Orthophosphate + L-Glutamate (R00251, EC 3.5.2.9). Catalysed by 5-oxoprolinase (ATP-hydrolysing): OPLAH (139793628).
* Propanoate <=> Propanoyl-CoA. ATP + Propanoate + CoA <=> AMP + Diphosphate + Propanoyl-CoA (R00925, EC 6.2.1.1, 6.2.1.17). Catalysed by acetyl-CoA synthetase: ACSS1, LOC139797134, ACSS2; propionyl-CoA synthetase: ACSS3 (139806543).
* myo-Inositol 4-phosphate <=> myo-Inositol. myo-Inositol 4-phosphate + H2O <=> myo-Inositol + Orthophosphate (R01186, EC 3.1.3.25). Catalysed by myo-inositol-1(or 4)-monophosphatase: IMPA2, IMPA1.
* D-myo-Inositol 1,4,5-trisphosphate <=> 1D-myo-Inositol 1,3,4,5-tetrakisphosphate. 1D-myo-Inositol 1,3,4,5-tetrakisphosphate + H2O <=> D-myo-Inositol 1,4,5-trisphosphate + Orthophosphate (R03434, EC 3.1.3.62). Catalysed by multiple inositol-polyphosphate phosphatase / 2,3-bisphosphoglycerate 3-phosphatase: MINPP1.
* 1D-myo-Inositol 1,3,4,5-tetrakisphosphate <=> 1D-myo-Inositol 1,3,4-trisphosphate. ATP + 1D-myo-Inositol 1,3,4-trisphosphate <=> ADP + 1D-myo-Inositol 1,3,4,5-tetrakisphosphate (R03428, EC 2.7.1.159). Catalysed by inositol-1,3,4-trisphosphate 5/6-kinase / inositol-tetrakisphosphate 1-kinase: ITPK1.
* D-myo-Inositol 1,4,5-trisphosphate <=> 1D-myo-Inositol 1,4,5,6-tetrakisphosphate. ATP + D-myo-Inositol 1,4,5-trisphosphate <=> ADP + 1D-myo-Inositol 1,4,5,6-tetrakisphosphate (R05800, EC 2.7.1.151). Catalysed by inositol-polyphosphate multikinase: IPMK.
* 1D-myo-Inositol 1,4,5,6-tetrakisphosphate <=> 1D-myo-Inositol 1,3,4,5,6-pentakisphosphate. ATP + 1D-myo-Inositol 1,4,5,6-tetrakisphosphate <=> ADP + 1D-myo-Inositol 1,3,4,5,6-pentakisphosphate (R05801, EC 2.7.1.151). Catalysed by inositol-polyphosphate multikinase: IPMK.
* 4-Aminobutyraldehyde <=> 4-Aminobutanoate. 4-Aminobutyraldehyde + NADP+ + H2O <=> 4-Aminobutanoate + NADPH + H+ (R01986, EC 1.2.1.3). Catalysed by aldehyde dehydrogenase family 9 member A1: ALDH9A1.
* 4-Aminobutyraldehyde <=> 4-Aminobutanoate. 4-Aminobutyraldehyde + NAD+ + H2O <=> 4-Aminobutanoate + NADH + H+ (R02549, EC 1.2.1.3). Catalysed by aldehyde dehydrogenase family 9 member A1: ALDH9A1.
* N-Methylputrescine <=> 1-Methylpyrrolinium. N-Methylputrescine + Oxygen + H+ <=> 1-Methylpyrrolinium + Hydrogen peroxide + Ammonia (R04027, EC 1.4.3.21). Catalysed by primary-amine oxidase: LOC139788614, LOC139788615.
* L-Adrenaline <=> L-Metanephrine. S-Adenosyl-L-methionine + L-Adrenaline <=> S-Adenosyl-L-homocysteine + L-Metanephrine (R02920, EC 2.1.1.6). Catalysed by catechol O-methyltransferase: COMT.

This pathway is Metabolic pathways - Heliangelus exortis (tourmaline sunangel).
KEGG pathway hek01100
